Bifidobacterium bifidum NCIMB 41171 (cgj-tang/MAMBO_MCMC_run): Citric Acid Cycle
Organism: Bifidobacterium bifidum NCIMB 41171
12 reactions and 10 genes.
The model file names no subsystems; reactions are grouped by the subsystem or pathway that their identifiers have in BiGG, VMH, KEGG or MetaCyc, so a group may be only a fragment of its pathway.

reaction | equation | compartment | EC | gene rule | PMID
aconitase | Citrate ⇌ Isocitrate | cytosol | 4.2.1.3 | 398513.5.peg.46 | -
aconitase (half-reaction B, Isocitrate hydro-lyase) | cis-Aconitate + H2O ⇌ Isocitrate | cytosol | 4.2.1.3 | 0000000.0.peg.46 | -
isocitrate dehydrogenase (NADP) | Isocitrate + NADP+ → 2-Oxoglutarate + CO2 + NADPH | cytosol | 1.1.1.42 | 398513.5.peg.500 | -
aconitase (half-reaction A, Citrate hydro-lyase) | Citrate ⇌ cis-Aconitate + H2O | cytosol | 4.2.1.3 | 0000000.0.peg.46 | -
Oxaloacetate synthase, reversible | Citrate + CoA + H+ ⇌ Acetyl-CoA + H2O + Oxaloacetate | cytosol | 2.3.3.1, 2.3.3.3, 4.1.3.7 | 398513.5.peg.1683 | -
malate dehydrogenase | (S)-malate(2-) + NAD+ ⇌ H+ + NADH + Oxaloacetate | cytosol | 1.1.1.37 | - | -
fumarate reductase | Fumarate + Menaquinol 8 → Menaquinone 8 + Succinate | cytosol | 1.3.99.1 | 0000000.0.peg.641 or (0000000.0.peg.641 and 0000000.0.peg.646) | -
succinate dehydrogenase (irreversible) (menaquinone8) | Menaquinone 8 + Succinate → Fumarate + Menaquinol 8 | cytosol | - | 398513.5.peg.641 and 398513.5.peg.646 | -
fumarate reductase | 2-Demethylmenaquinol 8 + Fumarate → 2-Demethylmenaquinone 8 + Succinate | cytosol | 1.3.99.1 | 0000000.0.peg.641 or (0000000.0.peg.641 and 0000000.0.peg.646) | -
succinate dehydrogenase | FAD + Succinate ⇌ FADH2 + Fumarate | cytosol | 1.3.5.2 | 0000000.0.peg.641 and 0000000.0.peg.646 | -
fumarase | Fumarate + H2O ⇌ (S)-malate(2-) | cytosol | 4.2.1.2 | - | -
succinyl-CoA synthetase (ADP-forming) | ATP + CoA + Succinate ⇌ ADP + phosphate + Succinyl-CoA | cytosol | 6.2.1.5 | 398513.5.peg.432 and 398513.5.peg.433 | -